EMBL GEMs Lactobacillus ingluviei str Autruche 4: Transport, Outer Membrane Porin
Organism: Lactobacillus ingluviei str Autruche 4
26 reactions.
The model file names no subsystems; reactions are grouped by the subsystem or pathway that their identifiers have in BiGG, VMH, KEGG or MetaCyc, so a group may be only a fragment of its pathway.

- (R)-Propane-1,2-diol [extracellular space] <-> (R)-Propane-1,2-diol [periplasm]. (R)-Propane-1,2-diol transport via diffusion (extracellular to periplasm), no gene assigned.
- D-Glycerate 2-phosphate [extracellular space] <-> D-Glycerate 2-phosphate [periplasm]. D Glycerate 2 phosphate transport via diffusion extracellular to periplasm, no gene assigned.
- 3-Phospho-D-glycerate [extracellular space] <-> 3-Phospho-D-glycerate [periplasm]. 3 Phospho D glycerate transport via diffusion extracellular to periplasm, no gene assigned.
- L-alanine-D-glutamate-meso-2,6-diaminoheptanedioate-D-alanine [extracellular space] <-> L-alanine-D-glutamate-meso-2,6-diaminoheptanedioate-D-alanine [periplasm]. LalaDgluMdapDala (pentapeptide) transport via diffusion (extracellular to periplasm), no gene assigned.
- 2-Oxoglutarate [extracellular space] <-> 2-Oxoglutarate [periplasm]. Alpha-ketoglutarate transport via diffusion (extracellular to periplasm), no gene assigned.
- L-Alanine [extracellular space] <-> L-Alanine [periplasm]. L-alanine transport via diffusion (extracellular to periplasm), no gene assigned.
- N-Acetyl-D-glucosamine(anhydrous)N-Acetylmuramic acid [extracellular space] <-> N-Acetyl-D-glucosamine(anhydrous)N-Acetylmuramic acid [periplasm]. GlcNAc-anhMurNAc transport via diffusion (extracellular to periplasm), no gene assigned.
- L-Arginine [extracellular space] <-> L-Arginine [periplasm]. L-arginine transport via diffusion (extracellular to periplasm), no gene assigned.
- L-Aspartate [extracellular space] <-> L-Aspartate [periplasm]. L-aspartate transport via diffusion (extracellular to periplasm), no gene assigned.
- Beta-Alanine [extracellular space] <-> Beta-Alanine [periplasm]. Beta-alanine transport via diffusion (extracellular to periplasm), no gene assigned.
- Calcium [extracellular space] <-> Calcium [periplasm]. Calcium (Ca+2) transport via diffusion (extracellular to periplasm) (EC 3.6.3.8), no gene assigned.
- Cadmium [extracellular space] <-> Cadmium [periplasm]. Cadmium (Cd+2) transport via diffusion (extracellular to periplasm), no gene assigned.
- Chloride [extracellular space] <-> Chloride [periplasm]. Chloride (Cl-1) transport via diffusion (extracellular to periplasm), no gene assigned.
- Cu2+ [extracellular space] <-> Cu2+ [periplasm]. Copper (Cu+2) transport via diffusion (extracellular to periplasm), no gene assigned.
- Deoxyribose [extracellular space] <-> Deoxyribose [periplasm]. Deoxyribose transport via diffusion extracellular to periplasm, no gene assigned.
- D-Serine [extracellular space] <-> D-Serine [periplasm]. D-serine transport via diffusion (extracellular to periplasm), no gene assigned.
- Fe3+ [extracellular space] <-> Fe3+ [periplasm]. Iron (III) transport via diffusion (extracellular to periplasm), no gene assigned.
- Glycine [extracellular space] <-> Glycine [periplasm]. Glycine transport via diffusion (extracellular to periplasm), no gene assigned.
- H2O [extracellular space] <-> H2O [periplasm]. H2O transport via diffusion (extracellular to periplasm), spontaneous (no gene).
- L-Lysine [extracellular space] <-> L-Lysine [periplasm]. L-lysine transport via diffusion (extracellular to periplasm), no gene assigned.
- Ammonium [extracellular space] <-> Ammonium [periplasm]. Ammonia transport via diffusion (extracellular to periplasm), spontaneous (no gene).
- Nitrate [extracellular space] <-> Nitrate [periplasm]. Nitrate transport via diffusion (extracellular to periplasm), no gene assigned.
- Phosphoenolpyruvate [extracellular space] <-> Phosphoenolpyruvate [periplasm]. Phosphoenolpyruvate transport via diffusion extracellular to periplasm, no gene assigned.
- Phosphate [extracellular space] <-> Phosphate [periplasm]. Phosphate transport via diffusion (extracellular to periplasm), no gene assigned.
- Shikimate [extracellular space] <-> Shikimate [periplasm]. Shikimate transport via diffusion (extracellular to periplasm), no gene assigned.
- UMP [extracellular space] <-> UMP [periplasm]. UMP transport via diffusion (extracellular to periplasm), no gene assigned.